AGORA2 Clostridium glycolicum ATCC 14880: Vitamin B6 metabolism
Organism: Clostridium glycolicum ATCC 14880
9 reactions and 13 genes.

- H2O + O-Phospho-4-hydroxy-L-threonine → 4-Hydroxy-L-threonine + phosphate in the cytosol. 4-Hydroxy-L-threonine synthase (EC 4.2.3.1), encoded by g.207085.CDS.1727.
- D-Erythrose 4-phosphate + H2O + NAD+ ⇌ 4-Phospho-D-erythronate + 2 H+ + NADH in the cytosol. Erythrose 4-phosphate dehydrogenase (EC 1.2.1.72), encoded by 1121315.3.1509.peg or 1121315.3.823.peg.
- 4-Phospho-D-erythronate + NAD+ ⇌ H+ + NADH + 2-Oxo-3-hydroxy-4-phosphobutanoate in the cytosol. Erythronate 4-phosphate (4per) dehydrogenase (EC 1.1.1.290), encoded by 1121315.3.1614_4.peg or 1121315.3.210_4.peg or 1121315.3.3787_4.peg or 1121315.3.624_4.peg.
- NAD+ + O-Phospho-4-hydroxy-L-threonine ⇌ 2-Amino-3-oxo-4-phosphonooxybutyrate + H+ + NADH in the cytosol. NAD-dependent threonine 4-phosphate dehydrogenase (EC 1.1.1.262), encoded by 1121315.3.3776_6.peg.
- 2-Amino-3-oxo-4-phosphonooxybutyrate + H+ → 3-Amino-2-oxopropyl phosphate + CO2 in the cytosol. 4-hydroxythreonine-4-phosphate dehydrogenase (EC 1.1.1.262), encoded by g.207085.CDS.874.
- Glyceraldehyde 3-phosphate + L-glutamine + D-ribulose 5-phosphate(2-) → L-glutamate + 3 H2O + H+ + phosphate + Pyridoxal 5-phosphate in the cytosol. Pyridoxine biosynthesis glutamine amidotransferase (EC 2.4.2.-), encoded by 1121315.3.peg.1966.
- ATP + Pyridoxamine → ADP + H+ + Pyridoxamine 5-phosphate in the cytosol. Pyridoxamine Kinase (EC 2.7.1.35), encoded by g.207085.CDS.1152 or g.207085.CDS.1252.
- ATP + Pyridoxal → ADP + H+ + Pyridoxal 5-phosphate in the cytosol. Pyridoxal Kinase (EC 2.7.1.35), encoded by 1121315.3.2943_11.peg.
- ATP + Pyridoxine → ADP + H+ + Pyridoxine 5-phosphate in the cytosol. Pyridoxine Kinase (EC 2.7.1.35), encoded by g.207085.CDS.1152 or g.207085.CDS.1252.